Organism: Bacteroides ovatus SD CMC 3f
Category: Metabolic
Propagated by homology from PW002050

Summary
Allantoin can be degraded in anaerobic conditions. The first step involves allantoin being degraded by an allantoinase resulting in an allantoate. This compound in turn is metabolized by reacting with water and 2 hydrogen ions through an allantoate amidohydrolase resulting in the release of a carbon dioxide, ammonium and an S-ureidoglycine. The latter compund is further degrades through a S-ureidoglycine aminohydrolase resulting in the release of an ammonium and an S-ureidoglycolate. S-ureidoglycolate can be metabolized into oxalurate by two different reactions. The first reactions involves a NAD driven ureidoglycolate dehydrogenase resulting in the release of a hydrogen ion , an NADH and a oxalurate. On the other hand S-ureidoglycolate can react with NADP resulting in the release of an NADPH, a hydroge ion and an oxalurate. It is hypothesized that oxalurate can interact with a phosphate and release a a carbamoyl phosphate and an oxamate. The carbamoyl phosphate can be further degraded by reacting with an ADP, and a hydrogen ion through a carbamate kinase resulting in the release of an ammonium , ATP and carbon dioxide

Pathway: Allantoin Degradation (Anaerobic) (PW498958)